Glycerolipid metabolism in Gardnerella vaginalis
Subsystem of 2702.337 (emmamglass/bacterialvaginosis_interactions), a genome-scale metabolic model of Gardnerella vaginalis. It holds 4 reactions and 6 genes.
The model file names no subsystems; reactions are grouped by the subsystem or pathway that their identifiers have in BiGG, VMH, KEGG or MetaCyc, so a group may be only a fragment of its pathway.
Gene identifiers with a prefix, such as ctet:BN906_02139, appear to be sequence matches in KEGG and can belong to other species.

- Phosphatidylglycerol + Diglucosyl-diacylglycerol <-> Glycerophosphoglycoglycerolipid + 1,2-Diacyl-sn-glycerol in the cytosol. Phosphatidylglycerol:Membrane-Derived-Oligosaccharide-D-Glucose Glycerophosphotransferase (EC 2.7.8.20), encoded by ctet:BN906_02139.
- 1,2-Diacyl-sn-glycerol + ATP <-> 1,2-diacyl-sn-glycerol 3-phosphate + ADP + H+ in the cytosol. ATP:1,2-diacylglycerol 3-phosphotransferase (EC 2.7.1.107), encoded by apr:Apre_0330 or bado:BBMN23_0398.
- UDP-glucose + 1,2-Diacyl-sn-glycerol <-> Glcbeta1->3acyl2Gro + UDP in the cytosol. UDPglucose:1,2-diacylglycerol 3-D-glucosyltransferase (EC 2.4.1.157, 2.4.1.336), encoded by gvg:HMPREF0421_20434.
- Glycerol-3-phosphate + H2O -> Glycerol + Phosphate in the cytosol. Sn-Glycerol-3-Phosphate Phosphohydrolase (EC 3.1.3.21), encoded by gvh:HMPREF9231_0959 or goq:ACH46_11765.

Genes: apr:Apre_0330, bado:BBMN23_0398, ctet:BN906_02139, gvg:HMPREF0421_20434, gvh:HMPREF9231_0959, goq:ACH46_11765